Methane metabolism - Burkholderia pseudomallei MSHR520
KEGG pathway bpsd00680
Organism: Burkholderia pseudomallei MSHR520 (Prokaryotes > Bacteria > Betaproteobacteria > Burkholderia)
Projected from a reference pathway through KEGG orthologs, so not all of it need apply to this organism.
Class: Metabolism > Energy metabolism

[Serine biosynthesis, glycerate-3P => serine (module M00020, complete in this genome)]
(1) 3-Phospho-D-glycerate => 3-Phosphonooxypyruvate. 3-Phospho-D-glycerate + NAD+ <=> 3-Phosphonooxypyruvate + NADH + H+ (R01513, EC 1.1.1.95). Catalysed by D-3-phosphoglycerate dehydrogenase / 2-oxoglutarate reductase: BBX_220, BBX_2712.
(2) 3-Phosphonooxypyruvate => O-Phospho-L-serine. O-Phospho-L-serine + 2-Oxoglutarate <=> 3-Phosphonooxypyruvate + L-Glutamate (R04173, EC 2.6.1.52). Catalysed by phosphoserine aminotransferase: serC (BBX_1318), serC (BBX_1726).
(3) O-Phospho-L-serine => L-Serine. O-Phospho-L-serine + H2O <=> L-Serine + Orthophosphate (R00582, EC 3.1.3.3). Catalysed by phosphoserine phosphatase: serB (BBX_2027), BBX_5128.

[Formaldehyde assimilation, xylulose monophosphate pathway (module M00344, partly present)]
(1) Formaldehyde => Glycerone. Reaction R01440. No gene is listed for this step.
(2) Glycerone => Glycerone phosphate. Reaction R01011. No gene is listed for this step.
(3) Glycerone phosphate <=> D-Fructose 1,6-bisphosphate. D-Fructose 1,6-bisphosphate <=> Glycerone phosphate + D-Glyceraldehyde 3-phosphate (R01068, EC 4.1.2.13). Catalysed by fructose-bisphosphate aldolase, class II: fba (BBX_3176).
(4) D-Fructose 1,6-bisphosphate => D-Fructose 6-phosphate. D-Fructose 1,6-bisphosphate + H2O <=> D-Fructose 6-phosphate + Orthophosphate (R00762, EC 3.1.3.11). Catalysed by fructose-1,6-bisphosphatase I: BBX_1289.

[Further reactions]
* Glycine => L-Serine. 5,10-Methylenetetrahydrofolate + Glycine + H2O <=> Tetrahydrofolate + L-Serine (R00945, EC 2.1.2.1). Catalysed by glycine hydroxymethyltransferase: BBX_1086, glyA2 (BBX_5612).
* 2-Phospho-D-glycerate <=> Phosphoenolpyruvate. 2-Phospho-D-glycerate <=> Phosphoenolpyruvate + H2O (R00658, EC 4.2.1.11). Catalysed by enolase 1/2/3: eno (BBX_1620).
* Phosphoenolpyruvate => Oxaloacetate. Orthophosphate + Oxaloacetate <=> H2O + Phosphoenolpyruvate + CO2 (R00345, EC 4.1.1.31). Catalysed by phosphoenolpyruvate carboxylase: BBX_2966.
* Oxaloacetate => (S)-Malate. (S)-Malate + NAD+ <=> Oxaloacetate + NADH + H+ (R00342, EC 1.1.1.37). Catalysed by malate dehydrogenase: mdh (BBX_4242).
* Acetate <=> Acetyl phosphate. ATP + Acetate <=> ADP + Acetyl phosphate (R00315, EC 2.7.2.1). Catalysed by acetate kinase: ackA (BBX_4529).
* Acetyl phosphate <=> Acetyl-CoA. Acetyl-CoA + Orthophosphate <=> CoA + Acetyl phosphate (R00230, EC 2.3.1.8). Catalysed by phosphate acetyltransferase: BBX_4528.
* Acetate <=> Acetyl-CoA. ATP + Acetate + CoA <=> AMP + Diphosphate + Acetyl-CoA (R00235, EC 6.2.1.1). Catalysed by acetyl-CoA synthetase: BBX_2574, acs (BBX_5452), BBX_5682.
* (2R)-3-Sulfolactate => 3-Sulfopyruvate. (2R)-3-Sulfolactate + NAD+ <=> 3-Sulfopyruvate + NADH + H+ (R07136, EC 1.1.1.37). Catalysed by malate dehydrogenase: mdh.
* D-Fructose 6-phosphate => D-Fructose 1,6-bisphosphate. ATP + D-Fructose 6-phosphate <=> ADP + D-Fructose 1,6-bisphosphate (R00756, EC 2.7.1.11). Catalysed by 6-phosphofructokinase 2: BBX_4530.
* L-Serine => 5,10-Methylenetetrahydromethanopterin. L-Serine + 5,6,7,8-Tetrahydromethanopterin <=> 5,10-Methylenetetrahydromethanopterin + Glycine + H2O (R09099, EC 2.1.2.1). Catalysed by glycine hydroxymethyltransferase: BBX_1086, glyA2.
* 2-Phospho-D-glycerate <=> 3-Phospho-D-glycerate (R01518, EC 5.4.2.11). Catalysed by 2,3-bisphosphoglycerate-dependent phosphoglycerate mutase: gpmA (BBX_3487); 2,3-bisphosphoglycerate-dependent phosphoglycerate mutase: BBX_938.
* Formate => CO2. Formate + NAD+ <=> H+ + CO2 + NADH (R00519, EC 1.17.1.9). Catalysed by formate dehydrogenase major subunit: BBX_1307, BBX_4183, BBX_4184; formate dehydrogenase iron-sulfur subunit: BBX_1308, fdxH (BBX_4182); formate dehydrogenase subunit delta: BBX_1306; formate dehydrogenase subunit gamma: BBX_1309, BBX_4181.
* Pyruvate => Phosphoenolpyruvate. ATP + Pyruvate + H2O <=> AMP + Phosphoenolpyruvate + Orthophosphate (R00199, EC 2.7.9.2). Catalysed by pyruvate, water dikinase: ppsA (BBX_1809).
* Formaldehyde => Formate. Formaldehyde + NAD+ + H2O <=> Formate + NADH + H+ (R00604, EC 1.2.1.46). Catalysed by glutathione-independent formaldehyde dehydrogenase: fdhA (BBX_5610).
* S-(Hydroxymethyl)glutathione => S-Formylglutathione. S-(Hydroxymethyl)glutathione + NAD+ <=> S-Formylglutathione + NADH + H+ (R06983, EC 1.1.1.284). Catalysed by S-(hydroxymethyl)glutathione dehydrogenase / alcohol dehydrogenase: BBX_3154.
* S-Formylglutathione => Formate. S-Formylglutathione + H2O <=> Formate + Glutathione (R00527, EC 3.1.2.12). Catalysed by S-formylglutathione hydrolase: fghA (BBX_3153).

[Modules complete in this genome]
* Serine biosynthesis, glycerate-3P => serine (M00020)
